Organism: Bos taurus
Category: Metabolite Pathway / Metabolic
Propagated by homology from SMP0033227

Reactions among these elements
1. Dihydroxyacetone phosphate + NADH => Glycerol 3-phosphate + NAD; catalysed by Glycerol-3-phosphate dehydrogenase [NAD(+)], cytoplasmic (GPD1)
2. Linoleoyl-CoA + Glycerol 3-phosphate => Coenzyme A + LysoPA(18:2(9Z,12Z)/0:0); catalysed by Glycerol-3-phosphate acyltransferase (GNPAT), glycerol-3-phosphate acyltransferase
3. LysoPA(18:2(9Z,12Z)/0:0) + Pentadecanoyl-CoA => Coenzyme A + PA(18:2(9Z,12Z)/15:0); catalysed by 1-Acyl-sn-glycerol-3-phosphate acyltransferase
4. PA(18:2(9Z,12Z)/15:0) + Water => DG(18:2(9Z,12Z)/15:0/0:0) + Phosphate; catalysed by Phosphatidate phosphatase
5. DG(18:2(9Z,12Z)/15:0/0:0) + Dihomo-γ-Linolenoyl-CoA => TG(18:2(9Z,12Z)/15:0/20:3(8Z,11Z,14Z)) + Coenzyme A; catalysed by Diacylglycerol O-acyltransferase

Proteins
Glycerol-3-phosphate dehydrogenase [NAD(+)], cytoplasmic (GPD1, Q5EA88)

Metabolites
Coenzyme A; DG(18:2(9Z,12Z)/15:0/0:0); Dihomo-γ-Linolenoyl-CoA; Dihydroxyacetone phosphate; Glycerol 3-phosphate; Hydrogen Ion; Linoleoyl-CoA; LysoPA(18:2(9Z,12Z)/0:0); NAD; NADH; PA(18:2(9Z,12Z)/15:0); Pentadecanoyl-CoA; Phosphate; TG(18:2(9Z,12Z)/15:0/20:3(8Z,11Z,14Z)); Water

Description
A triglyceride (TG, triacylglycerol, TAG, or triacylglyceride) is an ester derived from glycerol and three fatty acids. Triglycerides are the main constituents of body fat in humans and other animals, as well as vegetable fat. They are also present in the blood to enable the bidirectional transference of adipose fat and blood glucose from the liver, and are a major component of human skin oils. (Wikipedia) De novo biosynthesis of triglycerides is also known as the phosphatidic acid pathway, and it is mainly associated with the liver and adipose tissue. All membrane-localized enzymes are coloured dark green in the image. First, dihydroxyacetone phosphate (or glycerone phosphate) from glycolysis is used by the cytosolic enzyme glycerol-3-phosphate dehydrogenase [NAD(+)] to synthesize sn-glycerol 3-phosphate. Second, the mitochondrial outer membrane enzyme glycerol-3-phosphate acyltransferase esterifies an acyl-group to the sn-1 position of sn-glycerol 3-phosphate to form 1-acyl-sn-glycerol 3-phosphate (lysophosphatidic acid or LPA). The next three steps are localized to the endoplasmic reticulum membrane. The enzyme 1-acyl-sn-glycerol-3-phosphate acyltransferase converts LPA into phosphatidic acid (1,2-diacyl-sn-glycerol 3-phosphate) by esterifying an acyl-group to the sn-2 position of the glycerol backbone. Next, magnesium-dependent phosphatidate phosphatase catalyzes the conversion of phosphatidic acid into diacylglycerol. Last, the enzyme diacylglycerol O-acyltransferase synthesizes triacylglycerol from diacylglycerol and a fatty acyl-CoA.

References
PMID 16305752, PMID 16276094, PMID 11860120, PMID 19393038, PMID 11827942, PMID 12077321

Pathway: De Novo Triacylglycerol Biosynthesis TG(18:2(9Z,12Z)/15:0/20:3(8Z,11Z,14Z)) (SMP0159525)